Murein Biosynthesis in an organism or community that the file does not name
Subsystem of P3_C3 (Mvgnu/glyclact), a genome-scale metabolic model of an organism or community that the file does not name. It holds 8 reactions and 3 genes.
The model file names no subsystems; reactions are grouped by the subsystem or pathway that their identifiers have in BiGG, VMH, KEGG or MetaCyc, so a group may be only a fragment of its pathway.

1. N-Acetylneuraminate pyruvate-lyase (ACNPLYS), EC 2.5.1.56
   N-Acetyl-D-mannosamine + H2O + Phosphoenolpyruvate <=> N-Acetylneuraminate + Phosphate  (cytosol)

2. Murein D,D-carboxypeptidase (murein5p3p) (periplasm) (MDDCP5pp), EC 3.4.16.4
   H2O + Two linked disacharide pentapeptide and tripeptide murein units (uncrosslinked, middle of chain) => D-Alanine + Two linked disacharide tetrapeptide and tripeptide murein units (uncrosslinked, middle of chain)  (periplasm)
   Genes: POJMIMBI_01980 or POJMIMBI_02558

3. Murein polymerizing transglycosylase (MPTG)
   2 Undecaprenyl-diphospho-N-acetylmuramoyl-(N-acetylglucosamine)-L-ala-D-glu-meso-2,6-diaminopimeloyl-D-ala-D-ala [cytosol] => 2 H+ [cytosol] + Two linked disacharide pentapeptide murein units (uncrosslinked, middle of chain) [periplasm] + 2 Undecaprenyl diphosphate [cytosol]
   Genes: POJMIMBI_01560

4. Murein crosslinking transpeptidase 1A:(A2pm->D-ala) (periplasm) (MCTP1App)
   Two linked disacharide pentapeptide murein units (uncrosslinked, middle of chain) => D-Alanine + Two disacharide linked murein units, pentapeptide crosslinked tetrapeptide (A2pm->D-ala) (middle of chain)  (periplasm)

5. Murein D,D-carboxypeptidase (murein5px4p) (periplasm) (MDDCP1pp), EC 3.4.16.4
   H2O + Two disacharide linked murein units, pentapeptide crosslinked tetrapeptide (A2pm->D-ala) (middle of chain) => D-Alanine + Two disacharide linked murein units, tetrapeptide corsslinked tetrapeptide (A2pm->D-ala) (middle of chain)  (periplasm)
   Genes: POJMIMBI_01980 or POJMIMBI_02558

6. Murein crosslinking transpeptidase 1B:(A2pm->A2pm) (periplasm) (MCTP1Bpp)
   Two linked disacharide pentapeptide murein units (uncrosslinked, middle of chain) => D-Alanyl-D-alanine + Two disacharide linked murein units, pentapeptide corsslinked tripeptide (A2pm->A2pm) (middle of chain)  (periplasm)

7. Murein D,D-carboxypeptidase (murein5p5p) (periplasm) (MDDCP3pp), EC 3.4.16.4
   H2O + Two linked disacharide pentapeptide murein units (uncrosslinked, middle of chain) => D-Alanine + Two linked disacharide pentapeptide and tetrapeptide murein units (uncrosslinked, middle of chain)  (periplasm)
   Genes: POJMIMBI_01980 or POJMIMBI_02558

8. Murein D,D-carboxypeptidase (murein5p4p) (periplasm) (MDDCP4pp), EC 3.4.16.4
   H2O + Two linked disacharide pentapeptide and tetrapeptide murein units (uncrosslinked, middle of chain) => D-Alanine + Two linked disacharide tetrapeptide murein units (uncrosslinked, middle of chain)  (periplasm)
   Genes: POJMIMBI_01980 or POJMIMBI_02558

Genes: POJMIMBI_01980, POJMIMBI_02558, POJMIMBI_01560